One subsystem of Mus musculus (SchroederLabWSU/ecMMU1868-TPS), a genome-scale metabolic model of Mus musculus: 488 reactions and 114 genes (part 2 of 3).

reaction | equation | compartment | EC | gene rule | PMID
Nucleoside-diphosphate kinase (ATP:dUDP) | ATP + Deoxyuridine-5'-Diphosphate + 6.17532 prot_Q05BM9 => ADP + Deoxyuridine-5'-Triphosphate | cytoplasm | 2.7.4.6 | Nme7 | -
Nucleoside-diphosphate kinase (ATP:dUDP) (reversible) | ADP + Deoxyuridine-5'-Triphosphate + 53.8596 prot_A0A0G2JDJ4 => ATP + Deoxyuridine-5'-Diphosphate | cytoplasm | 2.7.4.6 | Nme6 | -
Uridylate kinase (dUMP) (reversible) | ADP + Deoxyuridine-5'-Diphosphate + 0.910841 prot_standard => ATP + Deoxyuridine-5'-Monophosphate | cytoplasm | 2.7.4.13, 2.7.4.4, 2.7.4.9 | - | -
Nucleoside-diphosphate kinase (ATP:dUDP) (reversible) | ADP + Deoxyuridine-5'-Triphosphate + 7.96003 prot_Q05BM9 => ATP + Deoxyuridine-5'-Diphosphate | cytoplasm | 2.7.4.6 | Nme7 | -
UMP kinase | ATP + 0.0442202 prot_D6RIL5 + Uridine-5'-Monophosphate => ADP + Uridine Diphosphate | cytoplasm | 2.7.4.14, 2.7.4.22, 2.7.4.4 | Cmpk1 | -
Ribonucleoside-diphosphate reductase (UDP) | 39.0843 prot_Q6PEE3 + Reduced Thioredoxin + Uridine Diphosphate => Deoxyuridine-5'-Diphosphate + H2O + Oxidized Thioredoxin | cytoplasm | 1.17.4.1 | Rrm2b | -
UMP kinase (CTP) (reversible) | Cytidine-5'-DIphosphate + 0.0250332 prot_D6RIL5 + Uridine Diphosphate => Cytidine-5'-Triphosphate + Uridine-5'-Monophosphate | cytoplasm | - | Cmpk1 | -
UMP kinase (UTP) | 0.0442202 prot_D6RIL5 + Uridine-5'-Monophosphate + Uridine-5'-TrIphosphate => 2 Uridine Diphosphate | cytoplasm | - | Cmpk1 | -
UMP kinase (UTP) (reversible) | 0.0393604 prot_D6RIL5 + 2 Uridine Diphosphate => Uridine-5'-Monophosphate + Uridine-5'-TrIphosphate | cytoplasm | - | Cmpk1 | -
UMP kinase (GTP) | GTP + 0.0442202 prot_D6RIL5 + Uridine-5'-Monophosphate => GDP + Uridine Diphosphate | cytoplasm | - | Cmpk1 | -
Guanylate kinase (GMP:ATP) (reversible) | ADP + GDP + 0.00441102 prot_G3UYV3 => ATP + Guanosine-5'-Monophosphate | cytoplasm | 2.7.4.8 | Guk1 | -
Guanylate kinase (GMP:ATP) | ATP + Guanosine-5'-Monophosphate + 0.00521026 prot_G3UYV3 => ADP + GDP | cytoplasm | 2.7.4.8 | Guk1 | -
Nucleoside-diphosphate kinase (ATP:GDP) | ATP + GDP + 0.00250986 prot_Q9CWA5 => ADP + GTP | cytoplasm | 2.7.4.6 | Nme3 | -
Guanylate cyclase | GTP + 0.195955 prot_F8VQK3 + 0.169057 prot_O54865 => 3,5-Cyclic Guanosine Monophosphate + Diphosphate | cytoplasm | 4.6.1.1, 4.6.1.2 | Gucy1a2 and Gucy1b1 | -
3',5'-cyclic-nucleotide phosphodiesterase | 3,5-Cyclic Guanosine Monophosphate + H2O + 0.0367946 prot_B2RR84 => Guanosine-5'-Monophosphate + H+ | cytoplasm | 3.1.4.17, 3.1.4.35 | Pde3a | -
GMP reductase | Guanosine-5'-Monophosphate + 2 H+ + NADPH + 37.1845 prot_Q9DCZ1 => Inosine-5'-Monophosphate + NADP+ + Ammonium | cytoplasm | 1.7.1.7 | Gmpr | -
GMP reductase (reversible) | Inosine-5'-Monophosphate + NADP+ + Ammonium + 37.1845 prot_Q9DCZ1 => Guanosine-5'-Monophosphate + 2 H+ + NADPH | cytoplasm | 1.7.1.7 | Gmpr | -
GMP reductase | Guanosine-5'-Monophosphate + 2 H+ + NADPH + 23.9216 prot_A0A2I3BQX8 => Inosine-5'-Monophosphate + NADP+ + Ammonium | cytoplasm | 1.7.1.7 | Gmpr2 | -
GMP reductase (reversible) | Inosine-5'-Monophosphate + NADP+ + Ammonium + 23.9216 prot_A0A2I3BQX8 => Guanosine-5'-Monophosphate + 2 H+ + NADPH | cytoplasm | 1.7.1.7 | Gmpr2 | -
5'-nucleotidase (GMP) | Guanosine-5'-Monophosphate + H2O + 0.758453 prot_A0A494BAN2 => Guanosine + Orthophosphate | cytoplasm | 3.1.3.5 | Nt5c2 | -
Guanosine aminohydrolase EC:3.5.4.15 | Guanosine + H2O + H+ + 0.910841 prot_standard => Ammonium + Xanthosine | cytoplasm | 3.5.4.15 | - | -
Purine-nucleoside phosphorylase (Xanthosine) | Orthophosphate + 2.35333 prot_Q9D8C9 + Xanthosine => Alpha-D-Ribose 1-Phosphate + Xanthine | cytoplasm | 2.4.2.-, 2.4.2.1 | Pnp2 | -
Purine-nucleoside phosphorylase (Adenosine) (reversible) | Adenine + 0.0784444 prot_Q9D8C9 + Alpha-D-Ribose 1-Phosphate => Adenosine + Orthophosphate | cytoplasm | 2.4.2.1 | Pnp2 | -
Adenosine kinase | Adenosine + ATP + 247.642 prot_A0A286YD38 => ADP + AMP + H+ | cytoplasm | 2.7.1.20, 2.7.1.74 | Adk | -
Purine-nucleoside phosphorylase (Adenosine) | Adenosine + Orthophosphate + 0.0027285 prot_Q9D8C9 => Adenine + Alpha-D-Ribose 1-Phosphate | cytoplasm | 2.4.2.1 | Pnp2 | -
Purine-nucleoside phosphorylase (Adenosine) (reversible) | Adenine + 0.0747153 prot_P23492 + Alpha-D-Ribose 1-Phosphate => Adenosine + Orthophosphate | cytoplasm | 2.4.2.1 | Pnp | -
Purine-nucleoside phosphorylase (Adenosine) | Adenosine + Orthophosphate + 0.00259879 prot_P23492 => Adenine + Alpha-D-Ribose 1-Phosphate | cytoplasm | 2.4.2.1 | Pnp | -
Purine-nucleoside phosphorylase (Xanthosine) (reversible) | 0.0784444 prot_Q9D8C9 + Alpha-D-Ribose 1-Phosphate + Xanthine => Orthophosphate + Xanthosine | cytoplasm | 2.4.2.-, 2.4.2.1 | Pnp2 | -
Purine-nucleoside phosphorylase (Xanthosine) | Orthophosphate + 2.24146 prot_P23492 + Xanthosine => Alpha-D-Ribose 1-Phosphate + Xanthine | cytoplasm | 2.4.2.-, 2.4.2.1 | Pnp | -
Purine-nucleoside phosphorylase (Xanthosine) (reversible) | 0.0747153 prot_P23492 + Alpha-D-Ribose 1-Phosphate + Xanthine => Orthophosphate + Xanthosine | cytoplasm | 2.4.2.-, 2.4.2.1 | Pnp | -
Guanosine aminohydrolase EC:3.5.4.15 (reversible) | Ammonium + 0.910841 prot_standard + Xanthosine => Guanosine + H2O + H+ | cytoplasm | 3.5.4.15 | - | -
Hypoxanthine dehydrogenase (reversible) | H+ + NADH + 9.82616 prot_Q3TP30 + Xanthine => H2O + Hypoxanthine + NAD+ | cytoplasm | 1.17.1.4 | Xdh | -
Hypoxanthine dehydrogenase | H2O + Hypoxanthine + NAD+ + 3.07571 prot_Q3TP30 => H+ + NADH + Xanthine | cytoplasm | 1.17.1.4 | Xdh | -
Xanthine oxidase (hypoxanthine) | H2O + Hypoxanthine + Oxygen + 3.07571 prot_Q3TP30 => Hydrogen Peroxide + Xanthine | cytoplasm | 1.17.3.2 | Xdh | -
5'-nucleotidase (GMP) | Guanosine-5'-Monophosphate + H2O + 9.4162 prot_A3KFX0 => Guanosine + Orthophosphate | cytoplasm | 3.1.3.5 | Nt5c1a | -
5'-nucleotidase (GMP) | Guanosine-5'-Monophosphate + H2O + 0.0341576 prot_A0A0N4SVS9 => Guanosine + Orthophosphate | cytoplasm | 3.1.3.5 | Nt5c3 | -
5'-nucleotidase (GMP) | Guanosine-5'-Monophosphate + H2O + 14.7833 prot_Q61503 => Guanosine + Orthophosphate | cytoplasm | 3.1.3.5 | Nt5e | -
5'-nucleotidase (GMP) | Guanosine-5'-Monophosphate + H2O + 15.0861 prot_A0A1W2P6J4 => Guanosine + Orthophosphate | cytoplasm | 3.1.3.5 | Nt5c1b | -
IMP dehydrogenase | H2O + Inosine-5'-Monophosphate + NAD+ + 31.3622 prot_E0CXK0 => H+ + NADH + Xanthylic Acid | cytoplasm | 1.1.1.205 | Impdh1 | -
GMP synthase | ATP + L-Glutamine + H2O + 6.98752 prot_B2RRH9 + Xanthylic Acid => AMP + L-Glutamate + Guanosine-5'-Monophosphate + 2 H+ + Diphosphate | cytoplasm | 6.3.5.2 | Gmps | -
5'-nucleotidase (XMP) | H2O + 0.466846 prot_A0A494BAN2 + Xanthylic Acid => Orthophosphate + Xanthosine | cytoplasm | 3.1.3.5 | Nt5c2 | -
5'-nucleotidase (XMP) | H2O + 22.9338 prot_Q9JM14 + Xanthylic Acid => Orthophosphate + Xanthosine | cytoplasm | 3.1.3.5 | Nt5c | -
5'-nucleotidase (XMP) | H2O + 2.52638 prot_A0A1W2P6J4 + Xanthylic Acid => Orthophosphate + Xanthosine | cytoplasm | 3.1.3.5 | Nt5c1b | -
5'-nucleotidase (XMP) | H2O + 9.4162 prot_A3KFX0 + Xanthylic Acid => Orthophosphate + Xanthosine | cytoplasm | 3.1.3.5 | Nt5c1a | -
5'-nucleotidase (XMP) | H2O + 0.0336443 prot_A0A0N4SVS9 + Xanthylic Acid => Orthophosphate + Xanthosine | cytoplasm | 3.1.3.5 | Nt5c3 | -
5'-nucleotidase (XMP) | H2O + 14.7833 prot_Q61503 + Xanthylic Acid => Orthophosphate + Xanthosine | cytoplasm | 3.1.3.5 | Nt5e | -
IMP dehydrogenase | H2O + Inosine-5'-Monophosphate + NAD+ + 34.3132 prot_A0A0A6YXS4 => H+ + NADH + Xanthylic Acid | cytoplasm | 1.1.1.205 | Impdh2 | -
3',5'-cyclic-nucleotide phosphodiesterase | 3,5-Cyclic Guanosine Monophosphate + H2O + 0.0334374 prot_Q64338 => Guanosine-5'-Monophosphate + H+ | cytoplasm | 3.1.4.17, 3.1.4.35 | Pde1c | -
3',5'-cyclic-nucleotide phosphodiesterase | 3,5-Cyclic Guanosine Monophosphate + H2O + 0.0314291 prot_A0A1B0GRJ9 => Guanosine-5'-Monophosphate + H+ | cytoplasm | 3.1.4.17, 3.1.4.35 | Pde2a | -
3',5'-cyclic-nucleotide phosphodiesterase | 3,5-Cyclic Guanosine Monophosphate + H2O + 0.0254981 prot_Q01065 => Guanosine-5'-Monophosphate + H+ | cytoplasm | 3.1.4.17, 3.1.4.35 | Pde1b | -
3',5'-cyclic-nucleotide phosphodiesterase | 3,5-Cyclic Guanosine Monophosphate + H2O + 0.223469 prot_B3RFM9 + 0.912317 prot_M0QWG6 + 0.437843 prot_Q6P6H9 + 1.04644 prot_Q8C9G0 + 6.28211 prot_Q91ZQ1 => Guanosine-5'-Monophosphate + H+ | cytoplasm | 3.1.4.17, 3.1.4.35 | Pde6a and Pde6c and Pde6b and Pde6d and Pde6g | -
3',5'-cyclic-nucleotide phosphodiesterase | 3,5-Cyclic Guanosine Monophosphate + H2O + 6.28211 prot_Q91ZQ1 => Guanosine-5'-Monophosphate + H+ | cytoplasm | 3.1.4.17, 3.1.4.35 | Pde6c | -
3',5'-cyclic-nucleotide phosphodiesterase | 3,5-Cyclic Guanosine Monophosphate + H2O + 2.80589 prot_A0A494B9U5 => Guanosine-5'-Monophosphate + H+ | cytoplasm | 3.1.4.17, 3.1.4.35 | Pde9a | -
3',5'-cyclic-nucleotide phosphodiesterase | 3,5-Cyclic Guanosine Monophosphate + H2O + 6.64956 prot_P0C1Q2 => Guanosine-5'-Monophosphate + H+ | cytoplasm | 3.1.4.17, 3.1.4.35 | Pde11a | -
3',5'-cyclic-nucleotide phosphodiesterase | 3,5-Cyclic Guanosine Monophosphate + H2O + 0.0259649 prot_Q61481 => Guanosine-5'-Monophosphate + H+ | cytoplasm | 3.1.4.17, 3.1.4.35 | Pde1a | -
3',5'-cyclic-nucleotide phosphodiesterase | 3,5-Cyclic Guanosine Monophosphate + H2O + 2.02661 prot_Q8BJ62 => Guanosine-5'-Monophosphate + H+ | cytoplasm | 3.1.4.17, 3.1.4.35 | Pde5a | -
3',5'-cyclic-nucleotide phosphodiesterase | 3,5-Cyclic Guanosine Monophosphate + H2O + 0.00193553 prot_B2LYU5 => Guanosine-5'-Monophosphate + H+ | cytoplasm | 3.1.4.17, 3.1.4.35 | Pde10a | -
3',5'-cyclic-nucleotide phosphodiesterase | 3,5-Cyclic Guanosine Monophosphate + H2O + 0.40929 prot_A0A0N4SVI4 + 0.437843 prot_Q6P6H9 + 1.04644 prot_Q8C9G0 => Guanosine-5'-Monophosphate + H+ | cytoplasm | 3.1.4.17, 3.1.4.35 | Pde6a and Pde6b and Pde6h | -
3',5'-cyclic-nucleotide phosphodiesterase | 3,5-Cyclic Guanosine Monophosphate + H2O + 0.0142572 prot_Q3UQ25 => Guanosine-5'-Monophosphate + H+ | cytoplasm | 3.1.4.17, 3.1.4.35 | Pde3b | -
Guanylate cyclase | GTP + 0.277232 prot_B1AWI7 => 3,5-Cyclic Guanosine Monophosphate + Diphosphate | cytoplasm | 4.6.1.1, 4.6.1.2 | Npr2 | -
Guanylate cyclase | GTP + 0.297953 prot_Q5SDA5 => 3,5-Cyclic Guanosine Monophosphate + Diphosphate | cytoplasm | 4.6.1.1, 4.6.1.2 | Gucy2f | -
Guanylate cyclase | GTP + 1.22909 prot_Q61150 => 3,5-Cyclic Guanosine Monophosphate + Diphosphate | cytoplasm | 4.6.1.1, 4.6.1.2 | Gucy2c | -
Guanylate cyclase | GTP + 0.570445 prot_P18293 => 3,5-Cyclic Guanosine Monophosphate + Diphosphate | cytoplasm | 4.6.1.1, 4.6.1.2 | Npr1 | -
Guanylate cyclase | GTP + 0.288884 prot_P52785 => 3,5-Cyclic Guanosine Monophosphate + Diphosphate | cytoplasm | 4.6.1.1, 4.6.1.2 | Gucy2e | -
Guanylate cyclase | GTP + 0.0171959 prot_A0A0A6YWB4 + 0.169057 prot_O54865 => 3,5-Cyclic Guanosine Monophosphate + Diphosphate | cytoplasm | 4.6.1.1, 4.6.1.2 | Gucy1a1 and Gucy1b1 | -
Nucleoside-diphosphate kinase (ATP:GDP) (reversible) | ADP + GTP + 0.00250986 prot_Q9CWA5 => ATP + GDP | cytoplasm | 2.7.4.6 | Nme3 | -
Nucleoside-diphosphate kinase (ATP:GDP) | ATP + GDP + 0.00217906 prot_B0LAA8 + 0.00187743 prot_Q5NC80 => ADP + GTP | cytoplasm | 2.7.4.6 | Nme2 and Nme1 | -
Nucleoside-diphosphate kinase (ATP:GDP) (reversible) | ADP + GTP + 0.00217906 prot_B0LAA8 + 0.00187743 prot_Q5NC80 => ATP + GDP | cytoplasm | 2.7.4.6 | Nme2 and Nme1 | -
Nucleoside-diphosphate kinase (ATP:GDP) | ATP + GDP + 33.7706 prot_A0A0G2JDJ4 => ADP + GTP | cytoplasm | 2.7.4.6 | Nme6 | -
Nucleoside-diphosphate kinase (ATP:GDP) (reversible) | ADP + GTP + 43.0508 prot_A0A0G2JDJ4 => ATP + GDP | cytoplasm | 2.7.4.6 | Nme6 | -
Nucleoside-diphosphate kinase (ATP:GDP) | ATP + GDP + 6.63834 prot_Q05BM9 => ADP + GTP | cytoplasm | 2.7.4.6 | Nme7 | -
Nucleoside-diphosphate kinase (ATP:GDP) (reversible) | ADP + GTP + 7.96003 prot_Q05BM9 => ATP + GDP | cytoplasm | 2.7.4.6 | Nme7 | -
Ribonucleoside-diphosphate reductase (GDP) | GDP + 39.0843 prot_Q6PEE3 + Reduced Thioredoxin => Deoxyguanosine-5'-Diphosphate + H2O + Oxidized Thioredoxin | cytoplasm | 1.17.4.1 | Rrm2b | -
UMP kinase (GTP) (reversible) | GDP + 0.0393604 prot_D6RIL5 + Uridine Diphosphate => GTP + Uridine-5'-Monophosphate | cytoplasm | - | Cmpk1 | -
Ribonucleoside triphosphate reductase  GTP | GTP + 24.931 prot_D3Z0D8 + 86.408 prot_P07742 + 39.0843 prot_Q6PEE3 + Reduced Thioredoxin => Deoxyguanosine-5'-Triphosphate + H2O + Oxidized Thioredoxin | cytoplasm | 1.17.4.2 | Rrm2b and Rrm1 and Rrm2 | -
UMP kinase (dATP) | Deoxyadenosine Triphosphate + 0.0442202 prot_D6RIL5 + Uridine-5'-Monophosphate => Deoxyadenosine Diphosphate + Uridine Diphosphate | cytoplasm | - | Cmpk1 | -
UMP kinase (reversible) | ADP + 0.0393604 prot_D6RIL5 + Uridine Diphosphate => ATP + Uridine-5'-Monophosphate | cytoplasm | 2.7.4.14, 2.7.4.22, 2.7.4.4 | Cmpk1 | -
Nucleoside-diphosphate kinase (ATP:UDP) (reversible) | ADP + 6.36682 prot_Q05BM9 + Uridine-5'-TrIphosphate => ATP + Uridine Diphosphate | cytoplasm | 2.7.4.6 | Nme7 | -
Ribonucleoside triphosphate reductase  UTP | 24.931 prot_D3Z0D8 + 86.408 prot_P07742 + 39.0843 prot_Q6PEE3 + Reduced Thioredoxin + Uridine-5'-TrIphosphate => Deoxyuridine-5'-Triphosphate + H2O + Oxidized Thioredoxin | cytoplasm | 1.17.4.2 | Rrm2b and Rrm1 and Rrm2 | -
5'-nucleotidase (dGMP) | Dgmp + H2O + 9.94935 prot_A0A494BAN2 => Deoxyguanosine + Orthophosphate | cytoplasm | 3.1.3.5, 3.1.3.89 | Nt5c2 | -
Deoxyguanosine kinase | ATP + Deoxyguanosine + 6.08177 prot_A0A0U1RPX3 => ADP + Dgmp + H+ | cytoplasm | 2.7.1.113, 2.7.1.145, 2.7.1.74 | Dguok | -
5'-nucleotidase (dGMP) | Dgmp + H2O + 275.107 prot_Q9JM14 => Deoxyguanosine + Orthophosphate | cytoplasm | 3.1.3.5, 3.1.3.89 | Nt5c | -
5'-nucleotidase (dGMP) | Dgmp + H2O + 64.0983 prot_A0A1W2P6J4 => Deoxyguanosine + Orthophosphate | cytoplasm | 3.1.3.5, 3.1.3.89 | Nt5c1b | -
5'-nucleotidase (dGMP) | Dgmp + H2O + 9.4162 prot_A3KFX0 => Deoxyguanosine + Orthophosphate | cytoplasm | 3.1.3.5, 3.1.3.89 | Nt5c1a | -
5'-nucleotidase (dGMP) | Dgmp + H2O + 2.58933 prot_A0A0N4SVS9 => Deoxyguanosine + Orthophosphate | cytoplasm | 3.1.3.5, 3.1.3.89 | Nt5c3 | -
5'-nucleotidase (dGMP) | Dgmp + H2O + 14.7833 prot_Q61503 => Deoxyguanosine + Orthophosphate | cytoplasm | 3.1.3.5, 3.1.3.89 | Nt5e | -
Adenosine monophosphate deaminase | AMP + H2O + H+ + 0.00247337 prot_A0A0G2JFD4 => Inosine-5'-Monophosphate + Ammonium | cytoplasm | 3.5.4.17, 3.5.4.6 | Ampd1 | -
Adenosine monophosphate deaminase | AMP + H2O + H+ + 0.00283129 prot_A0A1L1SRX2 => Inosine-5'-Monophosphate + Ammonium | cytoplasm | 3.5.4.17, 3.5.4.6 | Ampd3 | -
ATP diphosphohydrolase | ATP [extracellular] + 2 H2O [extracellular] + 1.34624 prot_O55026 [cytoplasm] => AMP [extracellular] + 2 H+ [extracellular] + 2 Orthophosphate [extracellular] | several | 3.6.1.5 | Entpd2 | -
ATP diphosphohydrolase | ATP [extracellular] + 2 H2O [extracellular] + 0.00221415 prot_D6RFA9 [cytoplasm] => AMP [extracellular] + 2 H+ [extracellular] + 2 Orthophosphate [extracellular] | several | 3.6.1.5 | Entpd1 | -
ATP diphosphohydrolase | ATP [extracellular] + 2 H2O [extracellular] + 0.0190517 prot_Q8BFW6 [cytoplasm] => AMP [extracellular] + 2 H+ [extracellular] + 2 Orthophosphate [extracellular] | several | 3.6.1.5 | Entpd3 | -
ATP diphosphohydrolase | ATP [extracellular] + 2 H2O [extracellular] + 0.0581221 prot_Q3U0P5 [cytoplasm] => AMP [extracellular] + 2 H+ [extracellular] + 2 Orthophosphate [extracellular] | several | 3.6.1.5 | Entpd6 | -
ATP diphosphohydrolase | ATP [extracellular] + 2 H2O [extracellular] + 0.0549743 prot_Q9WUZ9 [cytoplasm] => AMP [extracellular] + 2 H+ [extracellular] + 2 Orthophosphate [extracellular] | several | 3.6.1.5 | Entpd5 | -
ATP diphosphohydrolase | ADP [extracellular] + H2O [extracellular] + 1.16178 prot_O55026 [cytoplasm] => AMP [extracellular] + H+ [extracellular] + Orthophosphate [extracellular] | several | 3.1.3.2, 3.6.1.15, 3.6.1.5, 3.6.1.53, 3.6.1.9 | Entpd2 | -
ATP diphosphohydrolase | ADP [extracellular] + H2O [extracellular] + 0.00221415 prot_D6RFA9 [cytoplasm] => AMP [extracellular] + H+ [extracellular] + Orthophosphate [extracellular] | several | 3.1.3.2, 3.6.1.15, 3.6.1.5, 3.6.1.53, 3.6.1.9 | Entpd1 | -
ATP diphosphohydrolase | ADP [extracellular] + H2O [extracellular] + 0.0190517 prot_Q8BFW6 [cytoplasm] => AMP [extracellular] + H+ [extracellular] + Orthophosphate [extracellular] | several | 3.1.3.2, 3.6.1.15, 3.6.1.5, 3.6.1.53, 3.6.1.9 | Entpd3 | -
ATP diphosphohydrolase | ADP [extracellular] + H2O [extracellular] + 0.0581221 prot_Q3U0P5 [cytoplasm] => AMP [extracellular] + H+ [extracellular] + Orthophosphate [extracellular] | several | 3.1.3.2, 3.6.1.15, 3.6.1.5, 3.6.1.53, 3.6.1.9 | Entpd6 | -
ATP diphosphohydrolase | ADP [extracellular] + H2O [extracellular] + 0.0549743 prot_Q9WUZ9 [cytoplasm] => AMP [extracellular] + H+ [extracellular] + Orthophosphate [extracellular] | several | 3.1.3.2, 3.6.1.15, 3.6.1.5, 3.6.1.53, 3.6.1.9 | Entpd5 | -
ATP diphosphohydrolase | ADP [extracellular] + H2O [extracellular] + 3.07419 prot_A0A0A6YY80 [cytoplasm] => AMP [extracellular] + H+ [extracellular] + Orthophosphate [extracellular] | several | 3.1.3.2, 3.6.1.15, 3.6.1.5, 3.6.1.53, 3.6.1.9 | Entpd8 | -
3',5'-bisphosphate nucleotidase | H2O + Adenosine 3,5-Bismonophosphate + 0.441591 prot_A0A1B0GRV0 => AMP + Orthophosphate | cytoplasm | 3.1.3.7, 3.1.3.97 | Bpnt1 | -
Cytidine kinase (ATP), mitochondrial | ATP [mitochondrion] + Cytidine [mitochondrion] + 0.910841 prot_standard [cytoplasm] => ADP [mitochondrion] + Cytidine 5'-Monophosphate [mitochondrion] + H+ [mitochondrion] | several | 2.7.1.213, 2.7.1.48 | - | -
Cytidylate kinase (CMP),mitochondrial | ATP [mitochondrion] + Cytidine 5'-Monophosphate [mitochondrion] + 0.00666613 prot_Q3U5Q7 [cytoplasm] => ADP [mitochondrion] + Cytidine-5'-DIphosphate [mitochondrion] | several | 2.7.4.14, 2.7.4.25 | Cmpk2 | -
Cytidylate kinase (CMP),mitochondrial (reversible) | ADP [mitochondrion] + Cytidine-5'-DIphosphate [mitochondrion] + 0.00666613 prot_Q3U5Q7 [cytoplasm] => ATP [mitochondrion] + Cytidine 5'-Monophosphate [mitochondrion] | several | 2.7.4.14, 2.7.4.25 | Cmpk2 | -
ATP:CDP phosphotransferase, mitochondria | ATP [mitochondrion] + Cytidine-5'-DIphosphate [mitochondrion] + 0.00245364 prot_A0A494B9P5 [cytoplasm] => ADP [mitochondrion] + Cytidine-5'-Triphosphate [mitochondrion] | several | 2.7.4.6 | Nme4 | -
ATP:CDP phosphotransferase, mitochondria (reversible) | ADP [mitochondrion] + Cytidine-5'-Triphosphate [mitochondrion] + 0.00245364 prot_A0A494B9P5 [cytoplasm] => ATP [mitochondrion] + Cytidine-5'-DIphosphate [mitochondrion] | several | 2.7.4.6 | Nme4 | -
ATP:CDP phosphotransferase, mitochondria | ATP [mitochondrion] + Cytidine-5'-DIphosphate [mitochondrion] + 29.4276 prot_A0A0G2JDJ4 [cytoplasm] => ADP [mitochondrion] + Cytidine-5'-Triphosphate [mitochondrion] | several | 2.7.4.6 | Nme6 | -
ATP:CDP phosphotransferase, mitochondria (reversible) | ADP [mitochondrion] + Cytidine-5'-Triphosphate [mitochondrion] + 38.7634 prot_A0A0G2JDJ4 [cytoplasm] => ATP [mitochondrion] + Cytidine-5'-DIphosphate [mitochondrion] | several | 2.7.4.6 | Nme6 | -
Cytidine deaminase, nuclear | Cytidine [nucleus] + H2O [nucleus] + H+ [nucleus] + 1.47367 prot_E0CXQ9 [cytoplasm] => Ammonium [nucleus] + Uridine [nucleus] | several | 3.5.4.5 | Aicda | -
Deoxyadenosine deaminase, extracellular | 2-Deoxyadenosine [extracellular] + H2O [extracellular] + H+ [extracellular] + 0.061716 prot_P03958 [cytoplasm] => Deoxyinosine [extracellular] + Ammonium [extracellular] | several | 3.5.4.4 | Ada | -
Deoxyguanosine kinase | ATP [mitochondrion] + Deoxyguanosine [mitochondrion] + 6.08177 prot_A0A0U1RPX3 [cytoplasm] => ADP [mitochondrion] + Dgmp [mitochondrion] + H+ [mitochondrion] | several | 2.7.1.113, 2.7.1.145, 2.7.1.74 | Dguok | -
Deoxyguanylate kinase (dGMP:dATP) (mitochondrial) | Deoxyadenosine Triphosphate [mitochondrion] + Dgmp [mitochondrion] + 0.910841 prot_standard [cytoplasm] => Deoxyadenosine Diphosphate [mitochondrion] + Deoxyguanosine-5'-Diphosphate [mitochondrion] | several | - | - | -
Deoxyguanylate kinase (dGMP:dATP) (mitochondrial) (reversible) | Deoxyadenosine Diphosphate [mitochondrion] + Deoxyguanosine-5'-Diphosphate [mitochondrion] + 0.910841 prot_standard [cytoplasm] => Deoxyadenosine Triphosphate [mitochondrion] + Dgmp [mitochondrion] | several | - | - | -
Nucleoside-diphosphate kinase, mitochondria | ATP [mitochondrion] + Deoxyadenosine Diphosphate [mitochondrion] + 0.00245364 prot_A0A494B9P5 [cytoplasm] => ADP [mitochondrion] + Deoxyadenosine Triphosphate [mitochondrion] | several | 2.7.4.6 | Nme4 | -
Nucleoside-diphosphate kinase, mitochondria | ATP [mitochondrion] + Deoxyadenosine Diphosphate [mitochondrion] + 38.4085 prot_A0A0G2JDJ4 [cytoplasm] => ADP [mitochondrion] + Deoxyadenosine Triphosphate [mitochondrion] | several | 2.7.4.6 | Nme6 | -
Nucleoside-diphosphate kinase (ATP:dGDP), mitochondrial | ATP [mitochondrion] + Deoxyguanosine-5'-Diphosphate [mitochondrion] + 0.00245364 prot_A0A494B9P5 [cytoplasm] => ADP [mitochondrion] + Deoxyguanosine-5'-Triphosphate [mitochondrion] | several | 2.7.4.6 | Nme4 | -
Nucleoside-diphosphate kinase (ATP:dGDP), mitochondrial | ATP [mitochondrion] + Deoxyguanosine-5'-Diphosphate [mitochondrion] + 0.00181082 prot_A0A0G2JDJ4 [cytoplasm] => ADP [mitochondrion] + Deoxyguanosine-5'-Triphosphate [mitochondrion] | several | 2.7.4.6 | Nme6 | -
Guanosine 3',5'-cyclic phosphate 5'-nucleotidohydrolase, nucleus | 3,5-Cyclic Guanosine Monophosphate [nucleus] + H2O [nucleus] + 2.80589 prot_A0A494B9U5 [cytoplasm] => Guanosine-5'-Monophosphate [nucleus] + H+ [nucleus] | several | 3.1.4.17, 3.1.4.35 | Pde9a | -
Nucleoside-diphosphatase (IDP), extracellular | H2O [extracellular] + Inosine-5'-Diphosphate [extracellular] + 0.0532831 prot_Q8VCF1 [cytoplasm] => H+ [extracellular] + Inosine-5'-Monophosphate [extracellular] + Orthophosphate [extracellular] | several | 3.6.1.5, 3.6.1.6, 3.6.1.64 | Cant1 | -
Nucleoside-diphosphatase (IDP), extracellular | H2O [extracellular] + Inosine-5'-Diphosphate [extracellular] + 0.00221415 prot_D6RFA9 [cytoplasm] => H+ [extracellular] + Inosine-5'-Monophosphate [extracellular] + Orthophosphate [extracellular] | several | 3.6.1.5, 3.6.1.6, 3.6.1.64 | Entpd1 | -
Nucleoside-diphosphatase (IDP), extracellular | H2O [extracellular] + Inosine-5'-Diphosphate [extracellular] + 2.76002 prot_A0A0A6YY80 [cytoplasm] => H+ [extracellular] + Inosine-5'-Monophosphate [extracellular] + Orthophosphate [extracellular] | several | 3.6.1.5, 3.6.1.6, 3.6.1.64 | Entpd8 | -
Nucleoside-diphosphatase (IDP), extracellular | H2O [extracellular] + Inosine-5'-Diphosphate [extracellular] + 0.0190517 prot_Q8BFW6 [cytoplasm] => H+ [extracellular] + Inosine-5'-Monophosphate [extracellular] + Orthophosphate [extracellular] | several | 3.6.1.5, 3.6.1.6, 3.6.1.64 | Entpd3 | -
Nucleoside-diphosphatase (UDP), endoplasmic reticulum | H2O [endoplasmic_reticulum] + 0.0532831 prot_Q8VCF1 [cytoplasm] + Uridine Diphosphate [endoplasmic_reticulum] => H+ [endoplasmic_reticulum] + Orthophosphate [endoplasmic_reticulum] + Uridine-5'-Monophosphate [endoplasmic_reticulum] | several | 3.1.3.2, 3.6.1.5, 3.6.1.6, 3.6.1.9 | Cant1 | -
Nucleoside-diphosphatase (UDP), endoplasmic reticulum | H2O [endoplasmic_reticulum] + 0.0549743 prot_Q9WUZ9 [cytoplasm] + Uridine Diphosphate [endoplasmic_reticulum] => H+ [endoplasmic_reticulum] + Orthophosphate [endoplasmic_reticulum] + Uridine-5'-Monophosphate [endoplasmic_reticulum] | several | 3.1.3.2, 3.6.1.5, 3.6.1.6, 3.6.1.9 | Entpd5 | -
Nucleoside-diphosphatase (UDP), endoplasmic reticulum | H2O [endoplasmic_reticulum] + 0.0841088 prot_Q80WR8 [cytoplasm] + Uridine Diphosphate [endoplasmic_reticulum] => H+ [endoplasmic_reticulum] + Orthophosphate [endoplasmic_reticulum] + Uridine-5'-Monophosphate [endoplasmic_reticulum] | several | 3.1.3.2, 3.6.1.5, 3.6.1.6, 3.6.1.9 | Entpd4 | -
Nucleoside-diphosphatase (UDP), endoplasmic reticulum | H2O [endoplasmic_reticulum] + 0.0841088 prot_Q80WR8 [cytoplasm] + Uridine Diphosphate [endoplasmic_reticulum] => H+ [endoplasmic_reticulum] + Orthophosphate [endoplasmic_reticulum] + Uridine-5'-Monophosphate [endoplasmic_reticulum] | several | 3.1.3.2, 3.6.1.5, 3.6.1.6, 3.6.1.9 | Entpd4b | -
Nucleoside-diphosphatase (UDP), Golgi apparatus | H2O [Golgi] + 0.0841088 prot_Q80WR8 [cytoplasm] + Uridine Diphosphate [Golgi] => H+ [Golgi] + Orthophosphate [Golgi] + Uridine-5'-Monophosphate [Golgi] | several | 3.1.3.2, 3.6.1.5, 3.6.1.6, 3.6.1.9 | Entpd4 | -
Nucleoside-diphosphatase (UDP), Golgi apparatus | H2O [Golgi] + 0.0841088 prot_Q80WR8 [cytoplasm] + Uridine Diphosphate [Golgi] => H+ [Golgi] + Orthophosphate [Golgi] + Uridine-5'-Monophosphate [Golgi] | several | 3.1.3.2, 3.6.1.5, 3.6.1.6, 3.6.1.9 | Entpd4b | -
Nucleoside-diphosphatase (UTP), extracellular | H2O [extracellular] + 0.0532831 prot_Q8VCF1 [cytoplasm] + Uridine-5'-TrIphosphate [extracellular] => H+ [extracellular] + Orthophosphate [extracellular] + Uridine Diphosphate [extracellular] | several | 3.1.3.2, 3.6.1.15, 3.6.1.39, 3.6.1.5 | Cant1 | -
Nucleoside-diphosphatase (UDP), extracellular | H2O [extracellular] + 0.0532831 prot_Q8VCF1 [cytoplasm] + Uridine Diphosphate [extracellular] => H+ [extracellular] + Orthophosphate [extracellular] + Uridine-5'-Monophosphate [extracellular] | several | 3.1.3.2, 3.6.1.5, 3.6.1.6, 3.6.1.9 | Cant1 | -
5'-nucleotidase (UMP), extracellular | H2O [extracellular] + 14.7833 prot_Q61503 [cytoplasm] + Uridine-5'-Monophosphate [extracellular] => Orthophosphate [extracellular] + Uridine [extracellular] | several | 3.1.3.5 | Nt5e | -
Nucleoside-diphosphatase (UDP), extracellular | H2O [extracellular] + 0.00221415 prot_D6RFA9 [cytoplasm] + Uridine Diphosphate [extracellular] => H+ [extracellular] + Orthophosphate [extracellular] + Uridine-5'-Monophosphate [extracellular] | several | 3.1.3.2, 3.6.1.5, 3.6.1.6, 3.6.1.9 | Entpd1 | -
Nucleoside-diphosphatase (UDP), extracellular | H2O [extracellular] + 2.92992 prot_A0A0A6YY80 [cytoplasm] + Uridine Diphosphate [extracellular] => H+ [extracellular] + Orthophosphate [extracellular] + Uridine-5'-Monophosphate [extracellular] | several | 3.1.3.2, 3.6.1.5, 3.6.1.6, 3.6.1.9 | Entpd8 | -
Nucleoside-diphosphatase (UDP), extracellular | H2O [extracellular] + 0.0190517 prot_Q8BFW6 [cytoplasm] + Uridine Diphosphate [extracellular] => H+ [extracellular] + Orthophosphate [extracellular] + Uridine-5'-Monophosphate [extracellular] | several | 3.1.3.2, 3.6.1.5, 3.6.1.6, 3.6.1.9 | Entpd3 | -
Nucleoside-diphosphatase (UTP), extracellular | H2O [extracellular] + 0.00221415 prot_D6RFA9 [cytoplasm] + Uridine-5'-TrIphosphate [extracellular] => H+ [extracellular] + Orthophosphate [extracellular] + Uridine Diphosphate [extracellular] | several | 3.1.3.2, 3.6.1.15, 3.6.1.39, 3.6.1.5 | Entpd1 | -
Nucleoside-diphosphatase (UTP), extracellular | H2O [extracellular] + 3.35003 prot_A0A0A6YY80 [cytoplasm] + Uridine-5'-TrIphosphate [extracellular] => H+ [extracellular] + Orthophosphate [extracellular] + Uridine Diphosphate [extracellular] | several | 3.1.3.2, 3.6.1.15, 3.6.1.39, 3.6.1.5 | Entpd8 | -
Nucleoside-diphosphatase (UTP), extracellular | H2O [extracellular] + 0.0190517 prot_Q8BFW6 [cytoplasm] + Uridine-5'-TrIphosphate [extracellular] => H+ [extracellular] + Orthophosphate [extracellular] + Uridine Diphosphate [extracellular] | several | 3.1.3.2, 3.6.1.15, 3.6.1.39, 3.6.1.5 | Entpd3 | -
ATP:dTDP phosphotransferase, mitochondria | ATP [mitochondrion] + Deoxythymidine-5'-Diphosphate [mitochondrion] + 0.00245364 prot_A0A494B9P5 [cytoplasm] => ADP [mitochondrion] + Deoxythymidine-5'-Triphosphate [mitochondrion] | several | 2.7.4.6 | Nme4 | -
ATP:dCDP phosphotransferase, mitochondria | ATP [mitochondrion] + Deoxycytidine-5'-Diphosphate [mitochondrion] + 0.00245364 prot_A0A494B9P5 [cytoplasm] => ADP [mitochondrion] + Deoxycytidine-5'-Triphosphate [mitochondrion] | several | 2.7.4.6 | Nme4 | -
5'-nucleotidase (CMP), extracellular | Cytidine 5'-Monophosphate [extracellular] + H2O [extracellular] + 14.7833 prot_Q61503 [cytoplasm] => Cytidine [extracellular] + Orthophosphate [extracellular] | several | 3.1.3.5, 3.1.3.91 | Nt5e | -
5'-nucleotidase (CMP), extracellular | Cytidine 5'-Monophosphate [extracellular] + H2O [extracellular] + 12.8046 prot_Q9JM14 [cytoplasm] => Cytidine [extracellular] + Orthophosphate [extracellular] | several | 3.1.3.5, 3.1.3.91 | Nt5c | -
5'-nucleotidase (AMP) | AMP + H2O + 0.22183 prot_A0A494BAN2 => Adenosine + Orthophosphate | cytoplasm | 3.1.3.5 | Nt5c2 | -
5'-nucleotidase (AMP) | AMP + H2O + 2.17329 prot_A0A1W2P6J4 => Adenosine + Orthophosphate | cytoplasm | 3.1.3.5 | Nt5c1b | -
5'-nucleotidase (AMP) | AMP + H2O + 3.5619 prot_Q9JM14 => Adenosine + Orthophosphate | cytoplasm | 3.1.3.5 | Nt5c | -
5'-nucleotidase (AMP) | AMP + H2O + 9.4162 prot_A3KFX0 => Adenosine + Orthophosphate | cytoplasm | 3.1.3.5 | Nt5c1a | -
5'-nucleotidase (AMP) | AMP + H2O + 0.0233108 prot_A0A0N4SVS9 => Adenosine + Orthophosphate | cytoplasm | 3.1.3.5 | Nt5c3 | -
5'-nucleotidase (AMP), extracellular | AMP [extracellular] + H2O [extracellular] + 14.7833 prot_Q61503 [cytoplasm] => Adenosine [extracellular] + Orthophosphate [extracellular] | several | 3.1.3.5 | Nt5e | -
5'-nucleotidase (AMP), extracellular | AMP [extracellular] + H2O [extracellular] + 3.5619 prot_Q9JM14 [cytoplasm] => Adenosine [extracellular] + Orthophosphate [extracellular] | several | 3.1.3.5 | Nt5c | -
Nucleoside-triphosphatase (GTP) | GTP [extracellular] + H2O [extracellular] + 0.0532831 prot_Q8VCF1 [cytoplasm] => GDP [extracellular] + H+ [extracellular] + Orthophosphate [extracellular] | several | 3.6.1.15, 3.6.1.5, 3.6.5.1, 3.6.5.2, 3.6.5.3, 3.6.5.4, 3.6.5.5, 3.6.5.6 | Cant1 | -
Nucleoside-diphosphatase (GDP), extracellular | GDP [extracellular] + H2O [extracellular] + 0.0532831 prot_Q8VCF1 [cytoplasm] => Guanosine-5'-Monophosphate [extracellular] + H+ [extracellular] + Orthophosphate [extracellular] | several | 3.6.1.42, 3.6.1.5, 3.6.1.6 | Cant1 | -
5'-nucleotidase (GMP), extracellular | Guanosine-5'-Monophosphate [extracellular] + H2O [extracellular] + 14.7833 prot_Q61503 [cytoplasm] => Guanosine [extracellular] + Orthophosphate [extracellular] | several | 3.1.3.5 | Nt5e | -
5'-nucleotidase (GMP), extracellular | Guanosine-5'-Monophosphate [extracellular] + H2O [extracellular] + 101.264 prot_Q9JM14 [cytoplasm] => Guanosine [extracellular] + Orthophosphate [extracellular] | several | 3.1.3.5 | Nt5c | -
Nucleoside-diphosphatase (GDP), extracellular | GDP [extracellular] + H2O [extracellular] + 0.00221415 prot_D6RFA9 [cytoplasm] => Guanosine-5'-Monophosphate [extracellular] + H+ [extracellular] + Orthophosphate [extracellular] | several | 3.6.1.42, 3.6.1.5, 3.6.1.6 | Entpd1 | -
Nucleoside-diphosphatase (GDP), extracellular | GDP [extracellular] + H2O [extracellular] + 3.25574 prot_A0A0A6YY80 [cytoplasm] => Guanosine-5'-Monophosphate [extracellular] + H+ [extracellular] + Orthophosphate [extracellular] | several | 3.6.1.42, 3.6.1.5, 3.6.1.6 | Entpd8 | -
Nucleoside-diphosphatase (GDP), extracellular | GDP [extracellular] + H2O [extracellular] + 0.0190517 prot_Q8BFW6 [cytoplasm] => Guanosine-5'-Monophosphate [extracellular] + H+ [extracellular] + Orthophosphate [extracellular] | several | 3.6.1.42, 3.6.1.5, 3.6.1.6 | Entpd3 | -
Nucleoside-triphosphatase (GTP) | GTP [extracellular] + H2O [extracellular] + 0.00221415 prot_D6RFA9 [cytoplasm] => GDP [extracellular] + H+ [extracellular] + Orthophosphate [extracellular] | several | 3.6.1.15, 3.6.1.5, 3.6.5.1, 3.6.5.2, 3.6.5.3, 3.6.5.4, 3.6.5.5, 3.6.5.6 | Entpd1 | -
Nucleoside-triphosphatase (GTP) | GTP [extracellular] + H2O [extracellular] + 4.18068 prot_A0A0A6YY80 [cytoplasm] => GDP [extracellular] + H+ [extracellular] + Orthophosphate [extracellular] | several | 3.6.1.15, 3.6.1.5, 3.6.5.1, 3.6.5.2, 3.6.5.3, 3.6.5.4, 3.6.5.5, 3.6.5.6 | Entpd8 | -
Nucleoside-triphosphatase (GTP) | GTP [extracellular] + H2O [extracellular] + 0.0190517 prot_Q8BFW6 [cytoplasm] => GDP [extracellular] + H+ [extracellular] + Orthophosphate [extracellular] | several | 3.6.1.15, 3.6.1.5, 3.6.5.1, 3.6.5.2, 3.6.5.3, 3.6.5.4, 3.6.5.5, 3.6.5.6 | Entpd3 | -
3',5'-cyclic-nucleotide phosphodiesterase,Golgi | 3,5-Cyclic Adenosine Monophosphate [Golgi] + H2O [Golgi] + 0.0739319 prot_B2LYU5 [cytoplasm] => AMP [Golgi] + H+ [Golgi] | several | 3.1.4.17, 3.1.4.53 | Pde10a | -
3',5'-cyclic-nucleotide phosphodiesterase, Golgi | 3,5-Cyclic Guanosine Monophosphate [Golgi] + H2O [Golgi] + 0.0739319 prot_B2LYU5 [cytoplasm] => Guanosine-5'-Monophosphate [Golgi] + H+ [Golgi] | several | 3.1.4.17, 3.1.4.35 | Pde10a | -
Sulfate adenylyltransferase | ATP + H+ + 10.4643 prot_A0A494B923 + Sulfate => 5-Adenylyl Sulfate + Diphosphate | cytoplasm | 2.7.7.4 | Papss2 | -
Adenylyl-sulfate kinase | 5-Adenylyl Sulfate + ATP + 2.07562 prot_A0A494B923 => ADP + H+ + 3'-Phosphoadenylyl Sulfate | cytoplasm | 2.7.1.25 | Papss2 | -
3'-Phospho-5'-adenylyl sulfate 3'-phosphohydrolase | H2O + 3'-Phosphoadenylyl Sulfate + 0.441591 prot_A0A1B0GRV0 => 5-Adenylyl Sulfate + Orthophosphate | cytoplasm | 3.1.3.7 | Bpnt1 | -
Adenylyl-sulfate kinase | 5-Adenylyl Sulfate + ATP + 0.142188 prot_A0A0G2JFK8 => ADP + H+ + 3'-Phosphoadenylyl Sulfate | cytoplasm | 2.7.1.25 | Papss1 | -

Subsystem: Nucleotide interconversion